Phosphatidylcholine/Phosphatidylethanolamine Biosynthesis PC(14:0/20:3(5Z,8Z,11Z)) | PE(14:0/20:3(5Z,8Z,11Z)) (SMP0100134, PW101161)

Organism: Caenorhabditis elegans
Category: Metabolite Pathway / Metabolic

Description:
Phosphatidylcholines (PC) are a class of phospholipids that incorporate a phosphocholine headgroup into a diacylglycerol backbone. They are the most abundant phospholipid in eukaryotic cell membranes and has both structural and signalling roles. In eukaryotes, there exist two phosphatidylcholine biosynthesis pathways: the Kennedy pathway and the methylation pathway. The Kennedy pathway begins with the direct phosphorylation of free choline into phosphocholine followed by conversion into CDP-choline and subsequently phosphatidylcholine. It is the major synthesis route in animals. In the visualization, all enzymes that are dark green in colour are membrane-localized. The first reaction of the Kennedy pathway involves the cytosol-localized enzyme choline/ethanolamine kinase catalyzing the conversion of choline into phosphocholine. Second, choline-phosphate cytidylyltransferase, localized to the endoplasmic reticulum membrane, catalyzes the conversion of phosphocholine to CDP-choline. Last, choline/ethanolaminephosphotransferase catalyzes phosphatidylcholine biosynthesis from CDP-choline. It requires either magnesium or manganese ions as cofactors. A parallel Kennedy pathway forms phosphatidylethanolamine from ethanolamine. Phosphatidylethanolamines (PE) are a class of phospholipids that incorporate a phosphoric acid headgroup into a diacylglycerol backbone. They are the second most abundant phospholipid in eukaryotic cell membranes, and contrary to phosphatidylcholine, they are concentrated with phosphatidylserine in the cell membrane's inner leaflet. Phosphatidylethanolamine is also synthesized from phosphatidylserine at the mitochondrial inner membrane by phosphatidylserine decarboxylase. Phosphatidylserine, itself, is synthesized using a base-exchange reaction with phosphatidylcholine. This reaction is catalyzed by phosphatidylserine synthase which is located in the endoplasmic reticulum membrane.

Reactions and transport:
1. Ethanolamine + Adenosine triphosphate => Adenosine diphosphate + Hydrogen Ion + O-Phosphoethanolamine; catalysed by Putative choline kinase B3 (ckb-3); EC 2.7.1.82
2. Cytidine triphosphate + O-Phosphoethanolamine => CDP-Ethanolamine + Pyrophosphate; catalysed by Phosphocholine CYtidylylTransferase (pcyt-2.1); EC 2.7.7.14
3. CDP-Ethanolamine + DG(14:0/20:3(5Z,8Z,11Z)/0:0) => Cytidine monophosphate + PE(14:0/20:3(5Z,8Z,11Z)); catalysed by Choline/EthanolaminePhosphoTransferase (cept-1)
4. Transport: PE(14:0/20:3(5Z,8Z,11Z)) [Endoplasmic Reticulum Membrane] => PE(14:0/20:3(5Z,8Z,11Z)) [Mitochondrial Inner Membrane]
5. Transport: PS(14:0/20:3(5Z,8Z,11Z)) [Endoplasmic Reticulum Membrane] => PS(14:0/20:3(5Z,8Z,11Z)) [Mitochondrial Inner Membrane]
6. PS(14:0/20:3(5Z,8Z,11Z)) => PE(14:0/20:3(5Z,8Z,11Z)) + Carbon dioxide; catalysed by Phosphatidylserine decarboxylase proenzyme, mitochondrial (psd-1)
7. Choline + Adenosine triphosphate => Adenosine diphosphate + Phosphorylcholine; catalysed by Putative choline kinase B3 (ckb-3)
8. Cytidine triphosphate + Phosphorylcholine => CDP-Choline + Pyrophosphate; catalysed by Putative choline-phosphate cytidylyltransferase (pcyt-1); EC 2.7.7.15
9. CDP-Choline + DG(14:0/20:3(5Z,8Z,11Z)/0:0) => Cytidine monophosphate + Hydrogen Ion + PC(14:0/20:3(5Z,8Z,11Z)); catalysed by Choline/EthanolaminePhosphoTransferase (cept-1)
10. L-Serine + PC(14:0/20:3(5Z,8Z,11Z)) => PS(14:0/20:3(5Z,8Z,11Z)) + Choline; catalysed by PhosphatidylSerine SYnthase (pssy-1); EC 2.7.8.-

Proteins:
PhosphatidylSerine SYnthase (pssy-1, Q09643); Phosphocholine CYtidylylTransferase (pcyt-2.1, X5LPX5); Putative choline-phosphate cytidylyltransferase (pcyt-1, P49583); Phosphatidylserine decarboxylase proenzyme, mitochondrial (psd-1, Q10949); Choline/EthanolaminePhosphoTransferase (cept-1, G5EC09); Putative choline kinase B3 (ckb-3, P46560)

Metabolites:
Adenosine diphosphate; Adenosine triphosphate; CDP-Choline; CDP-Ethanolamine; Carbon dioxide; Choline; Cytidine monophosphate; Cytidine triphosphate; DG(14:0/20:3(5Z,8Z,11Z)/0:0); Ethanolamine; Hydrogen Ion; L-Serine; O-Phosphoethanolamine; PC(14:0/20:3(5Z,8Z,11Z)); PE(14:0/20:3(5Z,8Z,11Z)); PS(14:0/20:3(5Z,8Z,11Z)); Phosphorylcholine; Pyrophosphate

References:
PMID 28978773, PMID 26121959, PMID 9851916, PMID 12758145